Fatty acid synthesis in an organism or community that the file does not name
Subsystem of L_plantarum (behzadk/ParaGEM), a genome-scale metabolic model of an organism or community that the file does not name. It holds 7 reactions.
The model file names no subsystems; reactions are grouped by the subsystem or pathway that their identifiers have in BiGG, VMH, KEGG or MetaCyc, so a group may be only a fragment of its pathway.

1. B-ketoacyl synthetase (Iso-C14:0) (KAS1), EC 2.3.1.41
   14 H+ + 5 Malonyl-CoA + 10 NADPH + Isobutyryl-CoA => 5 CO2 + 6 CoA + 4 H2O + 10 NADP+ + Fatty acid (Iso-C14:0)  (cytosol)

2. B-ketoacyl synthetase (Iso-C17:0) (KAS11), EC 2.3.1.41
   17 H+ + 6 Malonyl-CoA + 12 NADPH + Isovaleryl-CoA => 6 CO2 + 7 CoA + 5 H2O + 12 NADP+ + Fatty acid (Iso-C17:0)  (cytosol)

3. B-ketoacyl synthetase (Anteiso-C17:0) (KAS12), EC 2.3.1.41
   17 H+ + 6 Malonyl-CoA + 12 NADPH + 2-Methylbutanoyl-CoA => 6 CO2 + 7 CoA + 5 H2O + 12 NADP+ + Fatty acid (Anteiso-C17:0)  (cytosol)

4. B-ketoacyl synthetase (octadecanoate) (KAS13), EC 2.3.1.41
   Acetyl-CoA + 23 H+ + 8 Malonyl-CoA + 16 NADPH => 8 CO2 + 9 CoA + 7 H2O + 16 NADP+ + Octadecanoate (n-C18:0)  (cytosol)

5. B-ketoacyl synthetase (Iso-C15:0) (KAS3), EC 2.3.1.41
   14 H+ + 5 Malonyl-CoA + 10 NADPH + Isovaleryl-CoA => 5 CO2 + 6 CoA + 4 H2O + 10 NADP+ + Fatty acid (Iso-C15:0)  (cytosol)

6. B-ketoacyl synthetase (Anteiso-C15:0) (KAS4), EC 2.3.1.41
   14 H+ + 5 Malonyl-CoA + 10 NADPH + 2-Methylbutanoyl-CoA => 5 CO2 + 6 CoA + 4 H2O + 10 NADP+ + Fatty acid (Anteiso-C15:0)  (cytosol)

7. B-ketoacyl synthetase (Iso-C16:0) (KAS6), EC 2.3.1.41
   17 H+ + 6 Malonyl-CoA + 12 NADPH + Isobutyryl-CoA => 6 CO2 + 7 CoA + 5 H2O + 12 NADP+ + Fatty acid (iso-C16:0)  (cytosol)